Sulfur metabolism in Bacillus cereus HuB4 4
Subsystem of AGORA2 Bacillus cereus HuB4 4, a genome-scale metabolic model of Bacillus cereus HuB4 4, version 2.01. It holds 12 reactions and 28 genes.

- S-Alkyl-L-cysteine S-oxide <=> 2-aminoacrylic acid + Alkyl sulfenate in the cytosol. S-Alkyl-L-cysteine S-oxide alkyl-sulfenate-lyase, encoded by WP_016098968.1 or WP_001201921.1 or IGM_RS26680 or IGM_RS23330 or IGM_RS28215.
- Menaquinol 8 + Phosphoadenosine phosphosulfate => 2 proton + Menaquinone 8 + adenosine 3,5-bismonophosphate(4-) + Sulfite in the cytosol. Adenosine phosphosulfate reductase (Menaquinol) (EC 1.8.4.8), encoded by 1053211.3.1487_12.peg.
- 3 Oxidized ferredoxin + 3 Water + Hydrogen sulfide <=> 3 Reduced ferredoxin + 2 proton + Sulfite in the cytosol. Sulfite reductase (ferredoxin) (EC 1.8.7.1), encoded by IGM_RS07575. MetaNetX MNXR84814.
- 5 proton + 3 Nicotinamide adenine dinucleotide phosphate - reduced + Sulfite => 3 Water + Hydrogen sulfide + 3 Nicotinamide adenine dinucleotide phosphate in the cytosol. sulfite reductase (NADPH2) (EC 1.8.1.2), encoded by 1053211.3.5257_15.peg.
- 2 Reduced glutathione + thiosulfate(2-) <=> Oxidized glutathione + Hydrogen sulfide + Sulfite in the cytosol. Thiosulfate thiol sulfurtransferase, encoded by WP_001020767.1 or WP_000439891.1 or IGM_RS24220 or WP_000973781.1 or IGM_RS24040. MetaNetX MNXR84885.
- 2 Aryl thiol + Hydroperoxide <=> Water + alcohol + Oxidized thiol-containing reductant (R-S-S-R) in the cytosol. thiol-containing-reductant:hydroperoxide oxidoreductase, encoded by WP_000924420.1 or WP_016097664.1.
- Acetoacetate + Coenzyme M + Nicotinamide adenine dinucleotide phosphate <=> Carbon dioxide + Nicotinamide adenine dinucleotide phosphate - reduced + 2-(2-Oxopropylthio)ethanesulfonate in the cytosol. 2-mercaptoethanesulfonate,acetoacetate:NADP+ oxidoreductase, encoded by WP_001288077.1.
- Water + S-Methyl-3-phospho-1-thio-D-glycerate <=> proton + S-Methyl-1-thio-D-glycerate + hydrogenphosphate in the cytosol. S-Methyl-3-phospho-1-thio-D-glycerate phosphohydrolase, encoded by WP_000278487.1 or IGM_RS16715 or WP_001024238.1 or IGM_RS12680.
- hydrogenphosphate + Sulfoacetaldehyde => Acetyl phosphate + proton + Sulfite in the cytosol. Sulfoacetaldehyde acetyltransferase (EC 2.3.3.15), encoded by IGM_RS13255.
- Reduced FMN + O2 + Taurine => Aminoacetaldehyde + FMN + Water + proton + Sulfite in the cytosol. FMN-dependent monooxygenase taurine, encoded by WP_000422263.1 or IGM_RS16330. MetaNetX MNXR82821.
- Water + Phosphoadenosine phosphosulfate + Reduced thioredoxin => AMP + 2 proton + hydrogenphosphate + Sulfite + Oxidized thioredoxin in the cytosol. AMP,sulfite:thioredoxin-disulfide oxidoreductase(adenosine-5-phosphosulfate-forming) (EC 1.8.4.10), encoded by IGM_RS07560 and IGM_RS07560. MetaNetX MNXR81713.
- proton + Nicotinamide adenine dinucleotide phosphate - reduced + Oxidized thioredoxin <=> Nicotinamide adenine dinucleotide phosphate + Reduced thioredoxin in the cytosol. Thioredoxin reductase (EC 1.8.1.9), encoded by IGM_RS28830 or IGM_RS26780 or IGM_RS07915 or IGM_RS01625. MetaNetX MNXR84310.